One subsystem of KBase model GCF_000025645.1, a genome-scale metabolic model of Thermoanaerobacter thermocopriae: 5 reactions and 5 genes.
The model file names no subsystems; reactions are grouped by the subsystem or pathway that their identifiers have in BiGG, VMH, KEGG or MetaCyc, so a group may be only a fragment of its pathway.

1. myo-Inositol:NAD+ 2-oxidoreductase, EC 1.1.1.18
   NAD + L-Inositol <=> NADH + H+ + 2-Inosose  (cytosol)
   Genes: THIT_RS08735

2. dTTP:alpha-D-glucose-1-phosphate thymidylyltransferase, EC 2.7.7.24
   Glucose-1-phosphate + TTP <=> PPi + dTDPglucose  (cytosol)
   Genes: THIT_RS03290

3. dTDPglucose 4,6-hydro-lyase, EC 4.2.1.46
   dTDPglucose => H2O + dTDP-4-oxo-6-deoxy-D-glucose  (cytosol)
   Genes: THIT_RS03285

4. dTDP-4-dehydro-6-deoxy-D-glucose 3,5-epimerase, EC 5.1.3.13
   dTDP-4-oxo-6-deoxy-D-glucose <=> dTDP-4-oxo-L-rhamnose  (cytosol)
   Genes: THIT_RS03300

5. dTDP-6-deoxy-L-mannose:NADP+ 4-oxidoreductase, EC 1.1.1.133
   NADP + dTDP-rhamnose <=> NADPH + H+ + dTDP-4-oxo-L-rhamnose  (cytosol)
   Genes: THIT_RS03295

Subsystem: Streptomycin biosynthesis